# Cardiolipin Biosynthesis CL(12:0/i-12:0/i-12:0/i-18:0) (PW194634)

Organism: Homo sapiens
Category: Metabolic

## Reactions among these elements
1. Dihydroxyacetone phosphate + NADH => Glycerol 3-phosphate + NAD; catalyst: Glycerol-3-phosphate dehydrogenase [NAD(+)], cytoplasmic (GPD1)
2. Lauroyl-CoA + Glycerol 3-phosphate => Coenzyme A + LysoPA(12:0/0:0); catalyst: Glycerol-3-phosphate acyltransferase (GPAM), glycerol-3-phosphate acyltransferase

## Proteins
Glycerol-3-phosphate dehydrogenase [NAD(+)], cytoplasmic (GPD1, P21695); 1-Acyl-sn-glycerol-3-phosphate acyltransferase epsilon (AGPAT5, Q9NUQ2); Phosphatidate cytidylyltransferase 2 (CDS2, O95674); CDP-diacylglycerol--glycerol-3-phosphate 3-phosphatidyltransferase, mitochondrial (PGS1, Q32NB8); Phosphatidylglycerophosphatase and protein-tyrosine phosphatase 1 (PTPMT1, Q8WUK0); Cardiolipin synthase (CRLS1, Q9UJA2); Glycerol-3-phosphate acyltransferase

## Genes in the diagram
GPAM

## Metabolites
CDP-DG(i-12:0/i-18:0); Coenzyme A; Cytidine monophosphate; Cytidine triphosphate; Dihydroxyacetone phosphate; Glycerol 3-phosphate; Hydrogen Ion; Isododecanoyl-CoA; Lauroyl-CoA; LysoPA(12:0/0:0); NAD; NADH; PG(16:0/16:0); Phosphate; Pyrophosphate; Water

## Summary
Cardiolipin (CL) is an important component of the inner mitochondrial membrane where it constitutes about 20% of the total lipid composition. It is essential for the optimal function of numerous enzymes that are involved in mitochondrial energy metabolism (Wikipedia). Cardiolipin biosynthesis occurs mainly in the mitochondria, but there also exists an alternative synthesis route for CDP-diacylglycerol that takes place in the endoplasmic reticulum. This second route may supplement this pathway. All membrane-localized enzymes are coloured dark green in the image. First, dihydroxyacetone phosphate (or glycerone phosphate) from glycolysis is used by the cytosolic enzyme glycerol-3-phosphate dehydrogenase [NAD(+)] to synthesize sn-glycerol 3-phosphate. Second, the mitochondrial outer membrane enzyme glycerol-3-phosphate acyltransferase esterifies an acyl-group to the sn-1 position of sn-glycerol 3-phosphate to form 1-acyl-sn-glycerol 3-phosphate (lysophosphatidic acid or LPA). Third, the enzyme 1-acyl-sn-glycerol-3-phosphate acyltransferase converts LPA into phosphatidic acid (PA or 1,2-diacyl-sn-glycerol 3-phosphate) by esterifying an acyl-group to the sn-2 position of the glycerol backbone. PA is then transferred to the inner mitochondrial membrane to continue cardiolipin synthesis. Fourth, magnesium-dependent phosphatidate cytidylyltransferase catalyzes the conversion of PA into CDP-diacylglycerol. Fifth, CDP-diacylglycerol--glycerol-3-phosphate 3-phosphatidyltransferase synthesizes phosphatidylglycerophosphate (PGP). Sixth, phosphatidylglycerophosphatase and protein-tyrosine phosphatase dephosphorylates PGP to form phosphatidylglycerol (PG). Last, cardiolipin synthase catalyzes the synthesis of cardiolipin by transferring a phosphatidyl group from a second CDP-diacylglycerol to PG. It requires a divalent metal cation cofactor.

## References
PMID 16678169, PMID 21173190, PMID 22409430, PMID 16460752